AGORA2 Staphylococcus aureus M0780: Alanine and aspartate metabolism
Organism: Staphylococcus aureus M0780
8 reactions and 8 genes.

- L-alanine + H2O + NAD+ → H+ + NADH + Ammonium + Pyruvate in the cytosol. L-alanine dehydrogenase (EC 1.4.1.1), encoded by 1158697.3.1312.peg or 1158697.3.1581.peg.
- L-alanine ⇌ D-alanine in the cytosol. Alanine Racemase (EC 5.1.1.1), encoded by 1158697.3.1984.peg.
- 2 D-alanine + ATP → ADP + D-Alanyl-D-alanine + H+ + phosphate in the cytosol. D-alanine--D-alanine ligase (EC 6.3.2.4), no gene assigned.
- N(omega)-(L-Arginino)succinate ⇌ L-arginine + Fumarate in the cytosol. Argininosuccinate Lyase (EC 4.3.2.1), encoded by 1158697.3.1842_25.peg or 1158697.3.832_26.peg.
- L-aspartate + ATP + L-citrulline → AMP + N(omega)-(L-Arginino)succinate + H+ + Diphosphate in the cytosol. Argininosuccinate Synthase (EC 6.3.4.5), encoded by 1158697.3.833_23.peg.
- L-aspartate + ATP + L-glutamine + H2O → AMP + L-asparagine + L-glutamate + H+ + Diphosphate in the cytosol. Asparagine Synthase (Glutamine-Hydrolysing) (EC 6.3.5.4), no gene assigned.
- L-asparagine + H2O → L-aspartate + Ammonium in the cytosol. L-Asparagine Amidohydrolase / Cyanoamino Acid Metabolism / Nitrogen Metabolism Ec:3.5.1.1 Ec:3.5.1.38, encoded by 1158697.3.1350_15.peg.
- 2-Oxoglutarate + L-aspartate ⇌ L-glutamate + Oxaloacetate in the cytosol. Aspartate Transaminase (EC 2.6.1.1), encoded by 1158697.3.1871.peg.